AGORA2 Escherichia coli P0305260 5: genome-scale metabolic model of Escherichia coli P0305260 5 (version 2.01)
AGORA2 reconstructs the metabolism of human-associated microbes: drafts from KBase/ModelSEED refined with the DEMETER pipeline (Heinken et al. 2023, PMID 36658342).

The model has 3180 reactions, 2593 metabolites and 894 genes. Metabolites by compartment: cytosol 1483, extracellular space 555, periplasm 555.

Subsystems (reactions, genes):
- Transport, periplasmatic: 1147, 0
- Exchange/demand reaction: 577, 102
- Glycerophospholipid metabolism: 191, 27
- Drug metabolism: 185, 4
- Fatty acid synthesis: 127, 10
- Nucleotide interconversion: 73, 47
- Cell wall biosynthesis: 36, 22
- Reactions with no subsystem: 36, 11
- Arginine and proline metabolism: 35, 30
- Glycolysis/gluconeogenesis: 33, 42
- Lipopolysaccharide biosynthesis: 30, 20
- Valine, leucine, and isoleucine metabolism: 29, 29
- Ubiquinone and other terpenoid-quinone biosynthesis: 27, 16
- Phenylalanine metabolism: 26, 26
- Pentose phosphate pathway: 26, 19
- Pyruvate metabolism: 24, 35
- Folate metabolism: 24, 19
- Citric acid cycle: 23, 35
- Pyrimidine synthesis: 23, 17
- Starch and sucrose metabolism: 21, 17
- Glycine, serine, alanine, and threonine metabolism: 21, 25
- Vitamin B12 metabolism: 20, 11
- Methionine and cysteine metabolism: 19, 20
- Peptide metabolism: 18, 8
- NAD metabolism: 18, 16
- Fructose and mannose metabolism: 18, 16
- Biotin metabolism: 17, 9
- Glyoxylate and dicarboxylate metabolism: 17, 25
- Pentose and glucuronate interconversions: 16, 15
- Terpenoid backbone biosynthesis: 16, 9
- Lysine metabolism: 15, 13
- Purine catabolism: 14, 16
- Thiamine metabolism: 14, 14
- Vitamin B2 metabolism: 14, 13
- Vitamin B6 metabolism: 13, 14
- Aminosugar metabolism: 13, 13
- Purine synthesis: 13, 13
- CoA synthesis: 12, 10
- Histidine metabolism: 12, 9
- Pyrimidine catabolism: 12, 7
- Propanoate metabolism: 11, 13
- Tryptophan metabolism: 11, 13
- Galactose metabolism: 11, 11
- Glutamate metabolism: 10, 15
- Fatty acid oxidation: 10, 8
- Alanine and aspartate metabolism: 10, 12
- Butanoate metabolism: 9, 10
- Heme synthesis: 9, 8
- Glutathione metabolism: 8, 13
- Sulfur metabolism: 8, 10
- Urea cycle: 7, 9
- Ascorbate and aldarate metabolism: 6, 4
- Tyrosine metabolism: 6, 7
- Nitrogen metabolism: 6, 3
- Unassigned: 5, 3
- Nucleotide salvage pathway: 4, 4
- Others: 4, 4
- Cholesterol metabolism: 4, 3
- Plant polysaccharide degradation: 4, 3
- Bile acid metabolism: 3, 0
- Tetrahydrobiopterin metabolism: 3, 2
- Inositol phosphate metabolism: 3, 1
- ROS detoxification: 3, 6
- Benzoate degradation: 2, 1
- Aminobenzoate degradation: 2, 2
- Beta-alanine metabolism: 2, 2
- Biosynthesis of siderophore group nonribosomal peptides: 2, 2
- Nucleotide sugar metabolism: 2, 3
- tRNA Charging: 2, 2
- Carbon fixation pathways in prokaryotes: 1, 2
- Transport, extracellular: 1, 0
- Heparan sulfate degradation: 1, 2
- Miscellaneous: 1, 2
- Squalene and cholesterol synthesis: 1, 1
- Oxidative phosphorylation: 1, 1
- Selenoamino acid metabolism: 1, 1
- Naphthalene degradation: 1, 3